Nitrogen metabolism in Escherichia coli str. K-12 substr. MG1655
Subsystem of m9-EX_fru_e10.0Context_Model (extrevaro/e-merlin), a genome-scale metabolic model of Escherichia coli str. K-12 substr. MG1655. It holds 4 reactions and 9 genes.
The model file names no subsystems; reactions are grouped by the subsystem or pathway that their identifiers have in BiGG, VMH, KEGG or MetaCyc, so a group may be only a fragment of its pathway.

1. Allantoinase, EC 3.5.2.5
   Allantoin + H2O -> Allantoate + H+  (cytosol)
   Genes: allB [b0512]

2. Carbamate kinase, EC 2.7.2.2
   ATP C10H12N5O13P3 + CO2 + Ammonium <-> ADP C10H12N5O10P2 + Carbamoyl phosphate + 2 H+  (cytosol)
   Genes: yahI [b0323] or ybcF [b0521] or yqeA [b2874]

3. Nitrate reductase (Ubiquinol-8)
   Nitrate [periplasm] + Ubiquinol-8 [cytosol] -> H2O [periplasm] + Nitrite [periplasm] + Ubiquinone-8 [cytosol]
   Genes: napC [b2202] and napB [b2203] and napH [b2204] and napG [b2205] and napA [b2206]

4. Nitrate reductase (Menaquinol-8) (periplasm), EC 1.7.99.4
   Menaquinol 8 [cytosol] + Nitrate [periplasm] -> H2O [periplasm] + Menaquinone 8 [cytosol] + Nitrite [periplasm]
   Genes: napC [b2202] and napB [b2203] and napA [b2206]

Genes: allB, yahI, ybcF, yqeA, napC, napB, napH, napG, napA